SRR9205675.asm1 (Gibbons-Lab/2021_microbiome_course_data): Alternate Carbon and Nitrogen source, Amines and Polyamines Metabolism
Organism: an organism or community that the file does not name
9 reactions and 2 genes.
The model file names no subsystems; reactions are grouped by the subsystem or pathway that their identifiers have in BiGG, VMH, KEGG or MetaCyc, so a group may be only a fragment of its pathway.

1. Betaine-aldehyde dehydrogenase (BETALDHy), EC 1.2.1.8
   Betaine aldehyde + H2O + NADP+ => Glycine betaine + 2 H+ + NADPH  (cytosol)

2. Glycine betaine demethylase (GBDM)
   Glycine betaine + H2O + O2 => N,N-Dimethylglycine + Formaldehyde + Hydrogen peroxide  (cytosol)

3. Dimethylglycine dehydrogenase (DMGDH2)
   N,N-Dimethylglycine + H2O + NAD+ <=> Formaldehyde + H+ + NADH + Sarcosine  (cytosol)

4. Sarcosine oxidase  tetrahydrofolate dependent (SARCOX2)
   O2 + Sarcosine + 5,6,7,8-Tetrahydrofolate => Glycine + Hydrogen peroxide + 5,10-Methylenetetrahydrofolate  (cytosol)
   Genes: k141_54_86

5. CHOLINE-SULFATASE-RXN (CHOLSH), EC 3.1.6.6
   Choline sulfate + H2O => Choline + H+ + Sulfate  (cytosol)
   Genes: k141_155_84

6. Carnitine 3 dehydrogenase (CRNDH)
   L-Carnitine + NAD+ => 3 dehydrocarnitine + H+ + NADH  (cytosol)

7. 3 oxoacid CoA transferase  Succinyl CoA dehydrocarnitine (OCOAT4)
   3 dehydrocarnitine + Succinyl-CoA => 3 dehydrocarnitine coenzyme A + Succinate  (cytosol)

8. Glycine betaine CoA C acetyltransferase (GLYBACT1r)
   CoA + 3 dehydrocarnitine coenzyme A <=> Acetyl-CoA + Glycine betaine coenzyme A  (cytosol)

9. Glycine betaine CoA thioesterase (GLYBCOAT)
   Glycine betaine coenzyme A + H2O => CoA + Glycine betaine + H+  (cytosol)